AGORA2 Pseudomonas aeruginosa 9BR: Unassigned
Organism: Pseudomonas aeruginosa 9BR
5 reactions and 10 genes.
Reactions are grouped by the subsystem they have in other AGORA2 strains.

1. Propanoate:CoA ligase (AMP-forming) irreversible
   ATP + H+ + Propionate -> Propinol adenylate + Diphosphate  (cytoplasm)
   Genes: GW5_RS0127655 or GW5_RS0104825 or WP_003095161.1 or WP_003110260.1

2. Propinol Adenylate:Coa Ligase (AMP-Forming) Ec:6.2.1.17 Ec:6.2.1.1
   Propinol adenylate + CoA <-> AMP + H+ + Propanoyl-CoA  (cytoplasm)
   Genes: WP_003110260.1 or WP_003095161.1 or GW5_RS0104825 or GW5_RS0127655
   MetaNetX MNXR5630

3. ATP:(R)-Glycerate 3-Phosphotransferase Ec:2.7.1.31
   ATP + D-glycerate -> 3-Phospho-D-glycerate + ADP + H+  (cytoplasm)
   Genes: GW5_RS0108310 or WP_003145012.1 or GW5_RS0105970 or GW5_RS0131750
   MetaNetX MNXR2756

4. Isocitrate:NADP+ Oxidoreductase (Decarboxylating) Ec:1.1.1.42
   Isocitrate + NADP+ <-> oxalatosuccinate(3-) + H+ + NADPH  (cytoplasm)
   Genes: GW5_RS0115230 or GW5_RS0115225
   KEGG R01899; MetaNetX MNXR105340

5. Oxalosuccinate:NADP+ Oxidoreductase (Decarboxylating) Ec:1.1.1.42
   oxalatosuccinate(3-) + H+ -> 2-Oxoglutarate + CO2  (cytoplasm)
   Genes: GW5_RS0115225 or GW5_RS0115230
   KEGG R00268; MetaNetX MNXR105305

Genes: GW5_RS0115225, GW5_RS0115230, WP_003110260.1, WP_003095161.1, GW5_RS0104825, GW5_RS0127655, GW5_RS0108310, WP_003145012.1, GW5_RS0105970, GW5_RS0131750